AGORA2 Streptococcus agalactiae GB00112: Histidine metabolism
Organism: Streptococcus agalactiae GB00112
12 reactions and 4 genes.

reaction | equation | compartment | EC | gene rule | PMID
ATPPRT: ATP phosphoribosyltransferase | ATP + 5-Phospho-alpha-D-ribose 1-diphosphate -> Diphosphate + 1-(5-Phosphoribosyl)-ATP | cytosol | 2.4.2.17 | - | -
PRATPP: phosphoribosyl-ATP pyrophosphatase | Water + 1-(5-Phosphoribosyl)-ATP -> proton + Diphosphate + 1-(5-Phosphoribosyl)-AMP | cytosol | 3.6.1.31 | - | -
PRAMPC: phosphoribosyl-AMP cyclohydrolase | Water + 1-(5-Phosphoribosyl)-AMP -> 1-(5-Phosphoribosyl)-5-[(5-phosphoribosylamino)methylideneamino]imidazole-4-carboxamide | cytosol | 3.5.4.19 | - | -
PRMICI: 1-(5-phosphoribosyl)-5-[(5-phosphoribosylamino)methylideneamino)imidazole-4-carboxamide isomerase | 1-(5-Phosphoribosyl)-5-[(5-phosphoribosylamino)methylideneamino]imidazole-4-carboxamide <-> 5-[(5-phospho-1-deoxyribulos-1-ylamino)methylideneamino]-1-(5-phosphoribosyl)imidazole-4-carboxamide | cytosol | 5.3.1.16 | - | -
IG3PS: Imidazole-glycerol-3-phosphate synthase | L-glutamine + 5-[(5-phospho-1-deoxyribulos-1-ylamino)methylideneamino]-1-(5-phosphoribosyl)imidazole-4-carboxamide -> 5-Amino-1-(5-Phospho-D-ribosyl)imidazole-4-carboxamide + D-erythro-1-(Imidazol-4-yl)glycerol 3-phosphate + L-glutamate + proton | cytosol | 2.4.2.- | - | -
IGPDH: imidazoleglycerol-phosphate dehydratase | D-erythro-1-(Imidazol-4-yl)glycerol 3-phosphate -> Water + 3-(Imidazol-4-yl)-2-oxopropyl phosphate | cytosol | 4.2.1.19 | - | -
HSTPTr: Histidinol-phosphate aminotransferase (EC 2.6.1.9) | 2-Oxoglutarate + L-Histidinol phosphate <-> L-glutamate + 3-(Imidazol-4-yl)-2-oxopropyl phosphate | cytosol | 2.6.1.9 | - | -
FGLU: formimidoylglutamase | N-Formimidoyl-L-glutamate + Water + proton -> Formamide + L-glutamate | cytosol | 3.5.3.8 | GB112_RS112755 | -
HISTP: histidinol-phosphatase | Water + L-Histidinol phosphate -> L-Histidinol + hydrogenphosphate | cytosol | 3.1.3.15 | - | -
HISTD: histidinol dehydrogenase | Water + L-Histidinol + 2 Nicotinamide adenine dinucleotide -> 3 proton + L-histidine + 2 Nicotinamide adenine dinucleotide - reduced | cytosol | 1.1.1.23 | - | -
HISDC: Histidine Decarboxylase | proton + L-histidine -> Carbon dioxide + Histamine | cytosol | 4.1.1.22, 4.1.1.28 | GB112_RS117870 or WP_000019275.1 | -
NFASPAH: N-Formyl-L-aspartate amidohydrolase | Water + N-Formyl-L-aspartate <-> L-aspartate + Formate | cytosol | - | GB112_RS111925 | -

Genes: GB112_RS112755, GB112_RS117870, WP_000019275.1, GB112_RS111925